One subsystem of 1263760.3 (emmamglass/PATHGENN), a genome-scale metabolic model of Mycoplasmoides pneumoniae 85138: 6 reactions and 5 genes.
The model file names no subsystems; reactions are grouped by the subsystem or pathway that their identifiers have in BiGG, VMH, KEGG or MetaCyc, so a group may be only a fragment of its pathway.
Gene identifiers with a prefix, such as mpn:MPN063, appear to be sequence matches in KEGG and can belong to other species.

reaction | equation | compartment | EC | gene rule | PMID
2-Deoxy-D-Ribose-5-Phosphate Acetaldehyde-Lyase (D-Glyceraldehyde-3-Phosphate-Forming) | deoxyribose-5-phosphate ⇌ Acetaldehyde + Glyceraldehyde3-phosphate | cytosol | 4.1.2.4 | mpn:MPN063 | -
Transketolase | alpha-D-Ribose 5-phosphate + D-Xylulose5-phosphate ⇌ Sedoheptulose7-phosphate + Glyceraldehyde3-phosphate | cytosol | 2.2.1.1 | mpn:MPN082 | -
D-Fructose 6-phosphate:D-glyceraldehyde-3-phosphate glycolaldehyde transferase | D-Xylulose5-phosphate + D-Erythrose4-phosphate ⇌ Glyceraldehyde3-phosphate + 6-O-phosphonato-beta-D-fructofuranose | cytosol | 2.2.1.1 | mpn:MPN082 | -
5-phosphoribose isomerase | ribose-5-phosphate ⇌ D-Ribulose5-phosphate | cytosol | 5.3.1.6 | mpn:MPN595 | -
Erythrose-4-Phosphate Epimerase | D-Ribulose5-phosphate ⇌ D-Xylulose5-phosphate | cytosol | 5.1.3.1 | mpj:MPNE_0283 | -
5-phosphoribose pyrophosphorylase | ATP + ribose-5-phosphate ⇌ AMP + H+ + PRPP | cytosol | 2.7.6.1 | mpb:C985_0076 | -

Subsystem: Pentose phosphate pathway